EMBL GEMs Eubacterium pyruvativorans i6: Folate biosynthesis
Organism: Eubacterium pyruvativorans i6
3 reactions.
The model file names no subsystems; reactions are grouped by the subsystem or pathway that their identifiers have in BiGG, VMH, KEGG or MetaCyc, so a group may be only a fragment of its pathway.

reaction | equation | compartment | EC | gene rule | PMID
DHNPA_1: Dihydroneopterin aldolase | Dihydroneopterin => Glycolaldehyde + 2 Amino 4 hydroxy 6 hydroxymethyl 7 8 dihydropteridine | cytosol | - | - | -
DHPS: Dihydropteroate synthase | 4-Aminobenzoate + 2 Amino 4 hydroxy 6 hydroxymethyl 7 8 dihydropteridine => Dihydropteroate + H2O | cytosol | - | - | -
PABB | Chorismate + Ammonium => 4-amino-4-deoxychorismate + H2O | cytosol | 2.6.1.85 | - | -